Fatty acid oxidation in an organism or community that the file does not name
Subsystem of Lactobacillus sakei subsp sakei DSM 20017 JCM 1157 (complicatedZ/CGP), a genome-scale metabolic model of an organism or community that the file does not name. It holds 8 reactions and 4 genes.

- Acetyl-CoA + Butanoyl-CoA <=> 3-Oxohexanoyl-CoA + CoA in the cytosol. acetyl-CoA C-acyltransferase (butanoyl-CoA) (r) (EC 2.3.1.16), encoded by LEUCM_RS04875 or LEUCM_RS04875.
- Acetyl-CoA + Hexanoyl-CoA (n-C6:0CoA) <=> 3-Oxooctanoyl-CoA + CoA in the cytosol. acetyl-CoA C-acyltransferase (hexanoyl-CoA) (r) (EC 2.3.1.16), encoded by LEUCM_RS04875.
- Acetyl-CoA + Octanoyl-CoA (n-C8:0CoA) <=> 3-Oxodecanoyl-CoA + CoA in the cytosol. acetyl-CoA C-acyltransferase (octanoyl-CoA) (r) (EC 2.3.1.16), encoded by LEUCM_RS04875.
- Acetyl-CoA + Decanoyl-CoA (n-C10:0CoA) <=> 3-Oxododecanoyl-CoA + CoA in the cytosol. acetyl-CoA C-acyltransferase (decanoyl-CoA) (r) (EC 2.3.1.16), encoded by LEUCM_RS04875.
- Acetyl-CoA + Dodecanoyl-CoA (n-C12:0CoA) <=> 3-Oxotetradecanoyl-CoA + CoA in the cytosol. acetyl-CoA C-acyltransferase (dodecanoyl-CoA) (r) (EC 2.3.1.16), encoded by LEUCM_RS04875.
- Acetyl-CoA + Tetradecanoyl-CoA (n-C14:0CoA) <=> 3-oxopalmitoyl-CoA(4-) + CoA in the cytosol. acetyl-CoA C-acyltransferase (tetradecanoyl-CoA) (r) (EC 2.3.1.16), encoded by LEUCM_RS04875.
- acyl carrier protein + Acetyl-CoA <=> Acetyl-ACP + CoA in the cytosol. Acetyl Coenzyme A Acp Transacylase (EC 2.3.1.38), encoded by LEUCM_RS08075 and LEUCM_RS08095.
- acyl carrier protein + Malonyl-CoA <=> CoA + Malonyl-[acyl-carrier protein] in the cytosol. Malonyl Coenzyme A-Acp Transacylase (EC 2.3.1.85), encoded by LEUCM_RS08085.